Cationic antimicrobial peptide (CAMP) resistance - Campylobacter lari NCTC 11845
KEGG pathway cln01503
Organism: Campylobacter lari NCTC 11845 (Prokaryotes > Bacteria > Campylobacterota > Campylobacter)
Genes are placed on KEGG's reference pathway by orthology. The organism may not use every step.
Class: Human Diseases > Drug resistance: antimicrobial

[Interactions and regulation (reference wiring, genes placed by orthology)]
- cmeA binds cmeB.
- lpxA activates KDO2-lipid A.

[Genes]
- eptC (UPTC3659_0061): phosphoethanolamine transferase [K03760; EC 2.7.8.43]
- amiA (UPTC3659_0714): N-acetylmuramoyl-L-alanine amidase [K01448; EC 3.5.1.28]
- htrA (UPTC3659_0896): periplasmic heat shock serine protease HtrA, Do family [K04771; EC 3.4.21.107]
- cmeA (UPTC3659_1769): multidrug efflux system CmeABC, periplasmic fusion protein CmeA [K03585]
- cmeB (UPTC3659_1770): multidrug efflux system CmeABC, inner membrane drug transporter CmeB [K18138]
- lpxA (UPTC3659_1613): UDP-N-acetylglucosamine acyltransferase [K00677; EC 2.3.1.129]
